Organism: Homo sapiens
Category: Metabolite Pathway / Metabolic

Description:
A triglyceride (TG, triacylglycerol, TAG, or triacylglyceride) is an ester derived from glycerol and three fatty acids. Triglycerides are the main constituents of body fat in humans and other animals, as well as vegetable fat. They are also present in the blood to enable the bidirectional transference of adipose fat and blood glucose from the liver, and are a major component of human skin oils. (Wikipedia) De novo biosynthesis of triglycerides is also known as the phosphatidic acid pathway, and it is mainly associated with the liver and adipose tissue. All membrane-localized enzymes are coloured dark green in the image. First, dihydroxyacetone phosphate (or glycerone phosphate) from glycolysis is used by the cytosolic enzyme glycerol-3-phosphate dehydrogenase [NAD(+)] to synthesize sn-glycerol 3-phosphate. Second, the mitochondrial outer membrane enzyme glycerol-3-phosphate acyltransferase esterifies an acyl-group to the sn-1 position of sn-glycerol 3-phosphate to form 1-acyl-sn-glycerol 3-phosphate (lysophosphatidic acid or LPA). The next three steps are localized to the endoplasmic reticulum membrane. The enzyme 1-acyl-sn-glycerol-3-phosphate acyltransferase converts LPA into phosphatidic acid (1,2-diacyl-sn-glycerol 3-phosphate) by esterifying an acyl-group to the sn-2 position of the glycerol backbone. Next, magnesium-dependent phosphatidate phosphatase catalyzes the conversion of phosphatidic acid into diacylglycerol. Last, the enzyme diacylglycerol O-acyltransferase synthesizes triacylglycerol from diacylglycerol and a fatty acyl-CoA.

Steps:
1. NADH + Dihydroxyacetone phosphate + Hydrogen Ion => NAD + Glycerol 3-phosphate; enzyme: Glycerol-3-phosphate dehydrogenase [NAD(+)], cytoplasmic (GPD1)
2. Gondoyl-CoA + Glycerol 3-phosphate => Coenzyme A + LPA(20:1(11Z)/0:0); enzyme: Glycerol-3-phosphate acyltransferase 1, mitochondrial (GPAM)
3. LPA(20:1(11Z)/0:0) + Stearidonoyl-CoA => Coenzyme A + PA(20:1(11Z)/18:4(6Z,9Z,12Z,15Z)); enzyme: 1-acyl-sn-glycerol-3-phosphate acyltransferase alpha (AGPAT1)
4. Water + PA(20:1(11Z)/18:4(6Z,9Z,12Z,15Z)) => DG(20:1(11Z)/18:4(6Z,9Z,12Z,15Z)/0:0) + Phosphate; enzyme: Phosphatidate phosphatase LPIN1 (LPIN1)
5. DG(20:1(11Z)/18:4(6Z,9Z,12Z,15Z)/0:0) + Erucoyl-CoA => Coenzyme A + TG(20:1(11Z)/18:4(6Z,9Z,12Z,15Z)/22:1(13Z)); enzyme: Diacylglycerol O-acyltransferase 1 (DGAT1)

Linked pathways:
Glycolysis via Dihydroxyacetone phosphate

Proteins:
Glycerol-3-phosphate acyltransferase 1, mitochondrial (GPAM, Q9HCL2); Glycerol-3-phosphate dehydrogenase [NAD(+)], cytoplasmic (GPD1, P21695); 1-acyl-sn-glycerol-3-phosphate acyltransferase alpha (AGPAT1, Q99943); Diacylglycerol O-acyltransferase 1 (DGAT1, O75907); Phosphatidate phosphatase LPIN1 (LPIN1, Q14693)

Metabolites:
Coenzyme A; DG(20:1(11Z)/18:4(6Z,9Z,12Z,15Z)/0:0); Dihydroxyacetone phosphate; Erucoyl-CoA; Glycerol 3-phosphate; Gondoyl-CoA; Hydrogen Ion; LPA(20:1(11Z)/0:0); NAD; NADH; PA(20:1(11Z)/18:4(6Z,9Z,12Z,15Z)); Phosphate; Stearidonoyl-CoA; TG(20:1(11Z)/18:4(6Z,9Z,12Z,15Z)/22:1(13Z)); Water

References:
PMID 18238778, PMID 21873652, PMID 16214399, PMID 8944226, PMID 24549054, PMID 7772607, PMID 14702039, PMID 17974005

Pathway: De Novo Triacylglycerol Biosynthesis TG(20:1(11Z)/18:4(6Z,9Z,12Z,15Z)/22:1(13Z)) (SMP0022916, PW023791)